One subsystem of Zymomonas_mobilis_subsp__mobilis_ATCC_10988_SEED_model (sandialabs/RetSynth), a genome-scale metabolic model of Zymomonas mobilis: 3 reactions and 3 genes.
The model file names no subsystems; reactions are grouped by the subsystem or pathway that their identifiers have in BiGG, VMH, KEGG or MetaCyc, so a group may be only a fragment of its pathway.

1. L-Arabitol:NADP+ 1-oxidoreductase, EC 1.1.1.21
   NADP + L-Lyxitol <=> H+ + L-Arabinose + NADPH  (cytosol_0)
   Genes: kb|g.2283.peg.1384

2. UTP:alpha-D-glucose-1-phosphate uridylyltransferase, EC 2.7.7.9
   Glucose-1-phosphate + UTP <=> UDP-glucose + PPi  (cytosol_0)
   Genes: kb|g.2283.peg.368

3. UDPglucose:NAD+ oxidoreductase, EC 1.1.1.22
   H2O + UDP-glucose + 2 NAD <=> 3 H+ + 2 NADH + UDPglucuronate  (cytosol_0)
   Genes: kb|g.2283.peg.775

Genes: kb|g.2283.peg.1384, kb|g.2283.peg.775, kb|g.2283.peg.368

Subsystem: Pentose and glucuronate interconversions